# De Novo Triacylglycerol Biosynthesis TG(22:1(13Z)/20:2(11Z,14Z)/20:4(8Z,11Z,14Z,17Z)) (PW144243)

Organism: Mus musculus
Category: Metabolic
Propagated by homology from PW037765

## Summary
A triglyceride (TG, triacylglycerol, TAG, or triacylglyceride) is an ester derived from glycerol and three fatty acids. Triglycerides are the main constituents of body fat in humans and other animals, as well as vegetable fat. They are also present in the blood to enable the bidirectional transference of adipose fat and blood glucose from the liver, and are a major component of human skin oils. (Wikipedia) De novo biosynthesis of triglycerides is also known as the phosphatidic acid pathway, and it is mainly associated with the liver and adipose tissue. All membrane-localized enzymes are coloured dark green in the image. First, dihydroxyacetone phosphate (or glycerone phosphate) from glycolysis is used by the cytosolic enzyme glycerol-3-phosphate dehydrogenase [NAD(+)] to synthesize sn-glycerol 3-phosphate. Second, the mitochondrial outer membrane enzyme glycerol-3-phosphate acyltransferase esterifies an acyl-group to the sn-1 position of sn-glycerol 3-phosphate to form 1-acyl-sn-glycerol 3-phosphate (lysophosphatidic acid or LPA). The next three steps are localized to the endoplasmic reticulum membrane. The enzyme 1-acyl-sn-glycerol-3-phosphate acyltransferase converts LPA into phosphatidic acid (1,2-diacyl-sn-glycerol 3-phosphate) by esterifying an acyl-group to the sn-2 position of the glycerol backbone. Next, magnesium-dependent phosphatidate phosphatase catalyzes the conversion of phosphatidic acid into diacylglycerol. Last, the enzyme diacylglycerol O-acyltransferase synthesizes triacylglycerol from diacylglycerol and a fatty acyl-CoA.

## Reactions among these elements
1. Dihydroxyacetone phosphate + NADH => Glycerol 3-phosphate + NAD; enzyme: Glycerol-3-phosphate dehydrogenase [NAD(+)], cytoplasmic (Gpd1)
2. Erucoyl-CoA + Glycerol 3-phosphate => Coenzyme A + LysoPA(22:1(13Z)/0:0); enzyme: Glycerol-3-phosphate acyltransferase (Gpam)
3. LysoPA(22:1(13Z)/0:0) + Eicosadienoyl-CoA => Coenzyme A + PA(22:1(13Z)/20:2(11Z,14Z)); enzyme: 1-Acyl-sn-glycerol-3-phosphate acyltransferase
4. PA(22:1(13Z)/20:2(11Z,14Z)) + Water => DG(22:1(13Z)/20:2(11Z,14Z)/0:0) + Phosphate; enzyme: Phosphatidate phosphatase
5. DG(22:1(13Z)/20:2(11Z,14Z)/0:0) + Eicosatetraenoyl-CoA => TG(22:1(13Z)/20:2(11Z,14Z)/20:4(8Z,11Z,14Z,17Z)) + Coenzyme A; enzyme: Diacylglycerol O-acyltransferase

## Proteins
Glycerol-3-phosphate dehydrogenase [NAD(+)], cytoplasmic (Gpd1, P13707); Glycerol-3-phosphate dehydrogenase [NAD(+)], cytoplasmic (Gpd1, Q5DTS5); Glycerol-3-phosphate acyltransferase; 1-acyl-sn-glycerol-3-phosphate acyltransferase

## Genes in the diagram
Gpam, Agpat1, Lpin1, Dgat1

## Metabolites
Coenzyme A; DG(22:1(13Z)/20:2(11Z,14Z)/0:0); Dihydroxyacetone phosphate; Eicosadienoyl-CoA; Eicosatetraenoyl-CoA; Erucoyl-CoA; Glycerol 3-phosphate; Hydrogen Ion; LysoPA(22:1(13Z)/0:0); NAD; NADH; PA(22:1(13Z)/20:2(11Z,14Z)); Phosphate; TG(22:1(13Z)/20:2(11Z,14Z)/20:4(8Z,11Z,14Z,17Z)); Water